One subsystem of Model Exported from COBRA Toolbox (sysbiolux/ISB705MetabolicNetworkModeling), a genome-scale metabolic model of Arabidopsis thaliana: 72 reactions and 22 genes.

1. 3-oxoacyl-[acyl-carrier-protein] synthase III, chloroplast / beta-ketoacyl-ACP synthase III / 3-ketoacyl-acyl carrier protein synthase III (KAS III), EC 2.3.1.179, 2.3.1.180, 2.3.1.38, 2.3.1.85, 2.3.1.86
   Acetyl-CoA ⇌ Acetyl-[acyl-carrier protein] + CoA_c  (unknownCompartment3)
   Genes: KAS III [AT1G62640] or AT2G04540

2. 3-oxoacyl-[acyl-carrier-protein] synthase III, chloroplast / beta-ketoacyl-ACP synthase III / 3-ketoacyl-acyl carrier protein synthase III (KAS III), EC 2.3.1.179, 2.3.1.180, 2.3.1.85, 2.3.1.86
   Acetyl-[acyl-carrier protein] + Malonyl-[acyl-carrier protein] → Acetoacetyl-[acp] + CO2_c  (unknownCompartment3)
   Genes: KAS III [AT1G62640] or AT2G04540

3. 3-oxoacyl-[acyl-carrier protein] reductase, chloroplast / 3-ketoacyl-acyl carrier protein reductase, EC 2.3.1.85, 2.3.1.86
   (3R)-3-Hydroxybutanoyl-[acyl-carrier protein] + NADP+ ⇌ Acetoacetyl-[acp] + NADPH  (unknownCompartment3)

4. expressed protein, EC 2.3.1.85, 2.3.1.86
   Malonyl-CoA ⇌ CoA_c + Malonyl-[acyl-carrier protein]  (unknownCompartment3)

5. 3-oxoacyl-[acyl-carrier-protein] synthase III, chloroplast / beta-ketoacyl-ACP synthase III / 3-ketoacyl-acyl carrier protein synthase III (KAS III), EC 2.3.1.179, 2.3.1.180, 2.3.1.85, 2.3.1.86
   Dodecanoyl-[acyl-carrier protein] + Malonyl-[acyl-carrier protein] → 3-Oxotetradecanoyl-[acp] + CO2_c  (unknownCompartment3)
   Genes: KAS III [AT1G62640] or AT2G04540

6. 3-oxoacyl-[acyl-carrier protein] reductase, chloroplast / 3-ketoacyl-acyl carrier protein reductase, EC 2.3.1.85, 2.3.1.86
   (3R)-3-Hydroxytetradecanoyl-[acyl-carrier protein] + NADP+ ⇌ 3-Oxotetradecanoyl-[acp] + NADPH  (unknownCompartment3)

7. 3-oxoacyl-[acyl-carrier-protein] synthase III, chloroplast / beta-ketoacyl-ACP synthase III / 3-ketoacyl-acyl carrier protein synthase III (KAS III), EC 2.3.1.179, 2.3.1.180, 2.3.1.85, 2.3.1.86
   Butyryl-[acp] + Malonyl-[acyl-carrier protein] → 3-Oxohexanoyl-[acp] + CO2_c  (unknownCompartment3)
   Genes: KAS III [AT1G62640] or AT2G04540

8. 3-oxoacyl-[acyl-carrier protein] reductase, chloroplast / 3-ketoacyl-acyl carrier protein reductase, EC 2.3.1.85, 2.3.1.86
   (R)-3-Hydroxyhexanoyl-[acp] + NADP+ ⇌ 3-Oxohexanoyl-[acp] + NADPH  (unknownCompartment3)

9. 3-oxoacyl-[acyl-carrier-protein] synthase III, chloroplast / beta-ketoacyl-ACP synthase III / 3-ketoacyl-acyl carrier protein synthase III (KAS III), EC 2.3.1.179, 2.3.1.180, 2.3.1.85, 2.3.1.86
   Hexanoyl-[acp] + Malonyl-[acyl-carrier protein] → 3-Oxooctanoyl-[acp] + CO2_c  (unknownCompartment3)
   Genes: KAS III [AT1G62640] or AT2G04540

10. 3-oxoacyl-[acyl-carrier protein] reductase, chloroplast / 3-ketoacyl-acyl carrier protein reductase, EC 2.3.1.85, 2.3.1.86
   (3R)-3-Hydroxyoctanoyl-[acyl-carrier protein] + NADP+ ⇌ 3-Oxooctanoyl-[acp] + NADPH  (unknownCompartment3)

11. 3-oxoacyl-[acyl-carrier-protein] synthase III, chloroplast / beta-ketoacyl-ACP synthase III / 3-ketoacyl-acyl carrier protein synthase III (KAS III), EC 2.3.1.179, 2.3.1.180, 2.3.1.85, 2.3.1.86
   Malonyl-[acyl-carrier protein] + Octanoyl-[acp] → 3-Oxodecanoyl-[acp] + CO2_c  (unknownCompartment3)
   Genes: KAS III [AT1G62640] or AT2G04540

12. 3-oxoacyl-[acyl-carrier protein] reductase, chloroplast / 3-ketoacyl-acyl carrier protein reductase, EC 2.3.1.85, 2.3.1.86
   (3R)-3-Hydroxydecanoyl-[acyl-carrier protein] + NADP+ ⇌ 3-Oxodecanoyl-[acp] + NADPH  (unknownCompartment3)

13. 3-oxoacyl-[acyl-carrier-protein] synthase III, chloroplast / beta-ketoacyl-ACP synthase III / 3-ketoacyl-acyl carrier protein synthase III (KAS III), EC 2.3.1.179, 2.3.1.180, 2.3.1.85, 2.3.1.86
   Decanoyl-[acp] + Malonyl-[acyl-carrier protein] → 3-Oxododecanoyl-[acp] + CO2_c  (unknownCompartment3)
   Genes: KAS III [AT1G62640] or AT2G04540

14. 3-oxoacyl-[acyl-carrier protein] reductase, chloroplast / 3-ketoacyl-acyl carrier protein reductase, EC 2.3.1.85, 2.3.1.86
   (R)-3-Hydroxydodecanoyl-[acp] + NADP+ ⇌ 3-Oxododecanoyl-[acp] + NADPH  (unknownCompartment3)

15. 3-oxoacyl-[acyl-carrier-protein] synthase III, chloroplast / beta-ketoacyl-ACP synthase III / 3-ketoacyl-acyl carrier protein synthase III (KAS III), EC 2.3.1.179, 2.3.1.180, 2.3.1.85, 2.3.1.86
   Malonyl-[acyl-carrier protein] + Tetradecanoyl-[acp] → 3-Oxohexadecanoyl-[acp] + CO2_c  (unknownCompartment3)
   Genes: KAS III [AT1G62640] or AT2G04540

16. 3-oxoacyl-[acyl-carrier protein] reductase, chloroplast / 3-ketoacyl-acyl carrier protein reductase, EC 2.3.1.85, 2.3.1.86
   (3R)-3-Hydroxypalmitoyl-[acyl-carrier protein] + NADP+ ⇌ 3-Oxohexadecanoyl-[acp] + NADPH  (unknownCompartment3)

17. FAB1 (FATTY ACID BIOSYNTHESIS 1); fatty-acid synthase, EC 2.3.1.179
   Hexadecanoyl-[acp] + Malonyl-[acyl-carrier protein] → 3-Oxostearoyl-[acp] + CO2_c  (unknownCompartment3)
   Genes: FAB1 [AT1G74960] or AT2G04540

18. 3-oxoacyl-(acyl-carrier protein) reductase, chloroplast / 3-ketoacyl-acyl carrier protein reductase, EC 1.1.1.100
   3-Oxostearoyl-[acp] + H+_c + NADPH → 3-Hydroxyoctadecanoyl-[acp] + NADP+  (unknownCompartment3)
   Genes: AT1G24360 or AT1G63380 or AT3G03980 or AT3G04000 or AT4G13180

19. beta-hydroxyacyl-ACP dehydratase, putative, EC 4.2.1.-
   3-Hydroxyoctadecanoyl-[acp] → (2E)-Octadecenoyl-[acp] + H2O_c  (unknownCompartment3)
   Genes: AT2G22230 or AT5G10160 or PAS2 [AT5G10480]

20. crotonoyl-[acyl-carrier-protein] hydratase, EC 4.2.1.58
   (3R)-3-Hydroxybutanoyl-[acyl-carrier protein] ⇌ But-2-enoyl-[acyl-carrier protein] + H2O_c  (unknownCompartment3)

21. enoyl-[acyl-carrier protein] reductase [NADH], chloroplast, putative / NADH-dependent enoyl-ACP reductase, putative, EC 2.3.1.86
   Butyryl-[acp] + NAD+ ⇌ But-2-enoyl-[acyl-carrier protein] + NADH  (unknownCompartment3)

22. fatty-acid synthase, EC 2.3.1.86
   (R)-3-Hydroxyhexanoyl-[acp] ⇌ H2O_c + trans-Hex-2-enoyl-[acp]  (unknownCompartment3)
   Genes: COBRAProtein1287 [NF]

23. fatty-acid synthase, EC 2.3.1.85, 4.2.1.58, 4.2.1.59
   (3R)-3-Hydroxyoctanoyl-[acyl-carrier protein] ⇌ H2O_c + trans-Oct-2-enoyl-[acp]  (unknownCompartment3)

24. fatty-acid synthase, EC 2.3.1.85, 4.2.1.58, 4.2.1.60
   (3R)-3-Hydroxydecanoyl-[acyl-carrier protein] ⇌ H2O_c + trans-Dec-2-enoyl-[acp]  (unknownCompartment3)

25. fatty-acid synthase, EC 2.3.1.85, 4.2.1.58, 4.2.1.60
   (R)-3-Hydroxydodecanoyl-[acp] ⇌ H2O_c + trans-Dodec-2-enoyl-[acp]  (unknownCompartment3)

26. fatty-acid synthase, EC 2.3.1.85
   (3R)-3-Hydroxytetradecanoyl-[acyl-carrier protein] ⇌ H2O_c + trans-Tetradec-2-enoyl-[acp]  (unknownCompartment3)

27. fatty-acid synthase, EC 2.3.1.85
   (3R)-3-Hydroxypalmitoyl-[acyl-carrier protein] ⇌ H2O_c + trans-Hexadec-2-enoyl-[acp]  (unknownCompartment3)

28. Oleoyl-[acyl-carrier-protein] hydrolase, EC 2.3.1.85
   H2O_c + Hexadecanoyl-[acp] ⇌ Hexadecanoic acid  (unknownCompartment3)

29. FATB (FATTY ACYL-ACP THIOESTERASES B); acyl carrier/ acyl-ACP thioesterase, EC 3.1.2.14, 3.1.2.-
   H2O_c + Octanoyl-[acp] → Octanoic acid  (unknownCompartment3)
   Genes: FATB [AT1G08510]

30. FATB (FATTY ACYL-ACP THIOESTERASES B); acyl carrier/ acyl-ACP thioesterase, EC 3.1.2.14, 3.1.2.-
   Decanoyl-[acp] + H2O_c → Decanoic acid  (unknownCompartment3)
   Genes: FATB [AT1G08510]

31. FATB (FATTY ACYL-ACP THIOESTERASES B); acyl carrier/ acyl-ACP thioesterase, EC 3.1.2.14, 3.1.2.-
   H2O_c + Tetradecanoyl-[acp] → Tetradecanoic acid  (unknownCompartment3)
   Genes: FATB [AT1G08510]

32. FATB (FATTY ACYL-ACP THIOESTERASES B); acyl carrier/ acyl-ACP thioesterase, EC 3.1.2.14, 3.1.2.-
   H2O_c + Hexadecenoyl-[acyl-carrier protein] → (9Z)-Hexadecenoic acid  (unknownCompartment3)
   Genes: FATB [AT1G08510] or FaTA [AT3G25110]

33. FATB (FATTY ACYL-ACP THIOESTERASES B); acyl carrier/ acyl-ACP thioesterase, EC 3.1.2.14, 3.1.2.-
   H2O_c + Octadecanoyl-[acyl-carrier protein] → Octadecanoic acid  (unknownCompartment3)
   Genes: FATB [AT1G08510] or FaTA [AT3G25110]

34. enoyl-[acyl-carrier protein] reductase [NADH], chloroplast, putative / NADH-dependent enoyl-ACP reductase, putative, EC 2.3.1.86
   Hexadecanoyl-[acp] + NAD+ ⇌ NADH + trans-Hexadec-2-enoyl-[acp]  (unknownCompartment3)

35. enoyl-[acyl-carrier protein] reductase [NADH], chloroplast, putative / NADH-dependent enoyl-ACP reductase, putative, EC 2.3.1.86
   NAD+ + Tetradecanoyl-[acp] ⇌ NADH + trans-Tetradec-2-enoyl-[acp]  (unknownCompartment3)

36. enoyl-[acyl-carrier protein] reductase [NADH], chloroplast, putative / NADH-dependent enoyl-ACP reductase, putative, EC 2.3.1.86
   Dodecanoyl-[acyl-carrier protein] + NAD+ ⇌ NADH + trans-Dodec-2-enoyl-[acp]  (unknownCompartment3)

37. enoyl-[acyl-carrier protein] reductase [NADH], chloroplast, putative / NADH-dependent enoyl-ACP reductase, putative, EC 2.3.1.86
   Decanoyl-[acp] + NAD+ ⇌ NADH + trans-Dec-2-enoyl-[acp]  (unknownCompartment3)

38. enoyl-[acyl-carrier protein] reductase [NADH], chloroplast, putative / NADH-dependent enoyl-ACP reductase, putative, EC 2.3.1.86
   NAD+ + Octanoyl-[acp] ⇌ NADH + trans-Oct-2-enoyl-[acp]  (unknownCompartment3)

39. enoyl-[acyl-carrier protein] reductase [NADH], chloroplast, putative / NADH-dependent enoyl-ACP reductase, putative, EC 2.3.1.86
   Hexanoyl-[acp] + NAD+ ⇌ NADH + trans-Hex-2-enoyl-[acp]  (unknownCompartment3)

40. MOD1 (MOSAIC DEATH 1); enoyl-[acyl-carrier-protein] reductase (NADH)/ oxidoreductase, EC 1.3.1.-
   (2E)-Octadecenoyl-[acp] + H+_c + NADH ⇌ NAD+ + Octadecanoyl-[acyl-carrier protein]  (unknownCompartment3)
   Genes: MOD1 [AT2G05990] or CER10 [AT3G55360]

41. 3-oxoacyl-[acyl-carrier-protein] synthase III, chloroplast / beta-ketoacyl-ACP synthase III / 3-ketoacyl-acyl carrier protein synthase III (KAS III), EC 2.3.1.179, 2.3.1.180, 2.3.1.38, 2.3.1.85, 2.3.1.86
   Acetyl-CoA ⇌ Acetyl-[acyl-carrier protein] + CoA  (unknownCompartment6)
   Genes: KAS III [AT1G62640] or AT2G04540

42. 3-oxoacyl-[acyl-carrier-protein] synthase III, chloroplast / beta-ketoacyl-ACP synthase III / 3-ketoacyl-acyl carrier protein synthase III (KAS III), EC 2.3.1.179, 2.3.1.180, 2.3.1.85, 2.3.1.86
   Acetyl-[acyl-carrier protein] + Malonyl-[acyl-carrier protein] → Acetoacetyl-[acp] + CO2_p  (unknownCompartment6)
   Genes: KAS III [AT1G62640] or AT2G04540

43. 3-oxoacyl-[acyl-carrier protein] reductase, chloroplast / 3-ketoacyl-acyl carrier protein reductase, EC 2.3.1.85, 2.3.1.86
   (3R)-3-Hydroxybutanoyl-[acyl-carrier protein] + NADP+ ⇌ Acetoacetyl-[acp] + NADPH  (unknownCompartment6)

44. expressed protein, EC 2.3.1.85, 2.3.1.86
   Malonyl-CoA ⇌ CoA + Malonyl-[acyl-carrier protein]  (unknownCompartment6)

45. 3-oxoacyl-[acyl-carrier-protein] synthase III, chloroplast / beta-ketoacyl-ACP synthase III / 3-ketoacyl-acyl carrier protein synthase III (KAS III), EC 2.3.1.179, 2.3.1.180, 2.3.1.85, 2.3.1.86
   Dodecanoyl-[acyl-carrier protein] + Malonyl-[acyl-carrier protein] → 3-Oxotetradecanoyl-[acp] + CO2_p  (unknownCompartment6)
   Genes: KAS III [AT1G62640] or AT2G04540

46. 3-oxoacyl-[acyl-carrier protein] reductase, chloroplast / 3-ketoacyl-acyl carrier protein reductase, EC 2.3.1.85, 2.3.1.86
   (3R)-3-Hydroxytetradecanoyl-[acyl-carrier protein] + NADP+ ⇌ 3-Oxotetradecanoyl-[acp] + NADPH  (unknownCompartment6)

47. 3-oxoacyl-[acyl-carrier-protein] synthase III, chloroplast / beta-ketoacyl-ACP synthase III / 3-ketoacyl-acyl carrier protein synthase III (KAS III), EC 2.3.1.179, 2.3.1.180, 2.3.1.85, 2.3.1.86
   Butyryl-[acp] + Malonyl-[acyl-carrier protein] → 3-Oxohexanoyl-[acp] + CO2_p  (unknownCompartment6)
   Genes: KAS III [AT1G62640] or AT2G04540

48. 3-oxoacyl-[acyl-carrier protein] reductase, chloroplast / 3-ketoacyl-acyl carrier protein reductase, EC 2.3.1.85, 2.3.1.86
   (R)-3-Hydroxyhexanoyl-[acp] + NADP+ ⇌ 3-Oxohexanoyl-[acp] + NADPH  (unknownCompartment6)

49. 3-oxoacyl-[acyl-carrier-protein] synthase III, chloroplast / beta-ketoacyl-ACP synthase III / 3-ketoacyl-acyl carrier protein synthase III (KAS III), EC 2.3.1.179, 2.3.1.180, 2.3.1.85, 2.3.1.86
   Hexanoyl-[acp] + Malonyl-[acyl-carrier protein] → 3-Oxooctanoyl-[acp] + CO2_p  (unknownCompartment6)
   Genes: KAS III [AT1G62640] or AT2G04540

50. 3-oxoacyl-[acyl-carrier protein] reductase, chloroplast / 3-ketoacyl-acyl carrier protein reductase, EC 2.3.1.85, 2.3.1.86
   (3R)-3-Hydroxyoctanoyl-[acyl-carrier protein] + NADP+ ⇌ 3-Oxooctanoyl-[acp] + NADPH  (unknownCompartment6)

51. 3-oxoacyl-[acyl-carrier-protein] synthase III, chloroplast / beta-ketoacyl-ACP synthase III / 3-ketoacyl-acyl carrier protein synthase III (KAS III), EC 2.3.1.179, 2.3.1.180, 2.3.1.85, 2.3.1.86
   Malonyl-[acyl-carrier protein] + Octanoyl-[acp] → 3-Oxodecanoyl-[acp] + CO2_p  (unknownCompartment6)
   Genes: KAS III [AT1G62640] or AT2G04540

52. 3-oxoacyl-[acyl-carrier protein] reductase, chloroplast / 3-ketoacyl-acyl carrier protein reductase, EC 2.3.1.85, 2.3.1.86
   (3R)-3-Hydroxydecanoyl-[acyl-carrier protein] + NADP+ ⇌ 3-Oxodecanoyl-[acp] + NADPH  (unknownCompartment6)

53. 3-oxoacyl-[acyl-carrier-protein] synthase III, chloroplast / beta-ketoacyl-ACP synthase III / 3-ketoacyl-acyl carrier protein synthase III (KAS III), EC 2.3.1.179, 2.3.1.180, 2.3.1.85, 2.3.1.86
   Decanoyl-[acp] + Malonyl-[acyl-carrier protein] → 3-Oxododecanoyl-[acp] + CO2_p  (unknownCompartment6)
   Genes: KAS III [AT1G62640] or AT2G04540

54. 3-oxoacyl-[acyl-carrier protein] reductase, chloroplast / 3-ketoacyl-acyl carrier protein reductase, EC 2.3.1.85, 2.3.1.86
   (R)-3-Hydroxydodecanoyl-[acp] + NADP+ ⇌ 3-Oxododecanoyl-[acp] + NADPH  (unknownCompartment6)

55. 3-oxoacyl-[acyl-carrier-protein] synthase III, chloroplast / beta-ketoacyl-ACP synthase III / 3-ketoacyl-acyl carrier protein synthase III (KAS III), EC 2.3.1.179, 2.3.1.180, 2.3.1.85, 2.3.1.86
   Malonyl-[acyl-carrier protein] + Tetradecanoyl-[acp] → 3-Oxohexadecanoyl-[acp] + CO2_p  (unknownCompartment6)
   Genes: KAS III [AT1G62640] or AT2G04540

56. 3-oxoacyl-[acyl-carrier protein] reductase, chloroplast / 3-ketoacyl-acyl carrier protein reductase, EC 2.3.1.85, 2.3.1.86
   (3R)-3-Hydroxypalmitoyl-[acyl-carrier protein] + NADP+ ⇌ 3-Oxohexadecanoyl-[acp] + NADPH  (unknownCompartment6)

57. enoyl-[acyl-carrier protein] reductase [NADH], chloroplast, putative / NADH-dependent enoyl-ACP reductase, putative, EC 2.3.1.86
   Butyryl-[acp] + NAD+ ⇌ But-2-enoyl-[acyl-carrier protein] + NADH  (unknownCompartment6)

58. crotonoyl-[acyl-carrier-protein] hydratase, EC 4.2.1.58
   (3R)-3-Hydroxybutanoyl-[acyl-carrier protein] ⇌ But-2-enoyl-[acyl-carrier protein] + H2O_p  (unknownCompartment6)

59. fatty-acid synthase, EC 2.3.1.86
   (R)-3-Hydroxyhexanoyl-[acp] ⇌ H2O_p + trans-Hex-2-enoyl-[acp]  (unknownCompartment6)
   Genes: COBRAProtein1287 [NF]

60. fatty-acid synthase, EC 2.3.1.85, 4.2.1.58, 4.2.1.59
   (3R)-3-Hydroxyoctanoyl-[acyl-carrier protein] ⇌ H2O_p + trans-Oct-2-enoyl-[acp]  (unknownCompartment6)

61. fatty-acid synthase, EC 2.3.1.85, 4.2.1.58, 4.2.1.60
   (3R)-3-Hydroxydecanoyl-[acyl-carrier protein] ⇌ H2O_p + trans-Dec-2-enoyl-[acp]  (unknownCompartment6)

62. fatty-acid synthase, EC 2.3.1.85, 4.2.1.58, 4.2.1.60
   (R)-3-Hydroxydodecanoyl-[acp] ⇌ H2O_p + trans-Dodec-2-enoyl-[acp]  (unknownCompartment6)

63. fatty-acid synthase, EC 2.3.1.85
   (3R)-3-Hydroxytetradecanoyl-[acyl-carrier protein] ⇌ H2O_p + trans-Tetradec-2-enoyl-[acp]  (unknownCompartment6)

64. fatty-acid synthase, EC 2.3.1.85
   (3R)-3-Hydroxypalmitoyl-[acyl-carrier protein] ⇌ H2O_p + trans-Hexadec-2-enoyl-[acp]  (unknownCompartment6)

65. Oleoyl-[acyl-carrier-protein] hydrolase, EC 2.3.1.85
   H2O_p + Hexadecanoyl-[acp] ⇌ Hexadecanoic acid_p  (unknownCompartment6)

66. enoyl-[acyl-carrier protein] reductase [NADH], chloroplast, putative / NADH-dependent enoyl-ACP reductase, putative, EC 2.3.1.86
   Hexadecanoyl-[acp] + NAD+ ⇌ NADH + trans-Hexadec-2-enoyl-[acp]  (unknownCompartment6)

67. enoyl-[acyl-carrier protein] reductase [NADH], chloroplast, putative / NADH-dependent enoyl-ACP reductase, putative, EC 2.3.1.86
   NAD+ + Tetradecanoyl-[acp] ⇌ NADH + trans-Tetradec-2-enoyl-[acp]  (unknownCompartment6)

68. enoyl-[acyl-carrier protein] reductase [NADH], chloroplast, putative / NADH-dependent enoyl-ACP reductase, putative, EC 2.3.1.86
   Dodecanoyl-[acyl-carrier protein] + NAD+ ⇌ NADH + trans-Dodec-2-enoyl-[acp]  (unknownCompartment6)

69. enoyl-[acyl-carrier protein] reductase [NADH], chloroplast, putative / NADH-dependent enoyl-ACP reductase, putative, EC 2.3.1.86
   Decanoyl-[acp] + NAD+ ⇌ NADH + trans-Dec-2-enoyl-[acp]  (unknownCompartment6)

70. enoyl-[acyl-carrier protein] reductase [NADH], chloroplast, putative / NADH-dependent enoyl-ACP reductase, putative, EC 2.3.1.86
   NAD+ + Octanoyl-[acp] ⇌ NADH + trans-Oct-2-enoyl-[acp]  (unknownCompartment6)

71. enoyl-[acyl-carrier protein] reductase [NADH], chloroplast, putative / NADH-dependent enoyl-ACP reductase, putative, EC 2.3.1.86
   Hexanoyl-[acp] + NAD+ ⇌ NADH + trans-Hex-2-enoyl-[acp]  (unknownCompartment6)

72. acyl-(acyl-carrier-protein) desaturase, putative / stearoyl-ACP desaturase, putative, EC 1.14.19.2
   Hexadecanoyl-[acp] + Oxygen_c + Reduced acceptor → Acceptor + 2 H2O_c + Hexadecenoyl-[acyl-carrier protein]  (unknownCompartment3)
   Genes: FTM1 [AT1G43800] or AT3G02610 or AT3G02620 or AT3G02630 or AT5G16230 or AT5G16240

Genes: KAS III, AT2G04540, COBRAProtein1287, FATB, FTM1, AT3G02610, AT3G02620, AT3G02630, AT5G16230, AT5G16240, FaTA, FAB1, AT1G24360, AT1G63380, AT3G03980, AT3G04000, AT4G13180, AT2G22230, AT5G10160, PAS2, MOD1, CER10

Subsystem: Fatty acid biosynthesis